EMBL GEMs Bacillus mycoides ATCC 6462: Coenzymes and prosthetic groups
Organism: Bacillus mycoides ATCC 6462
5 reactions and 5 genes.
The model file names no subsystems; reactions are grouped by the subsystem or pathway that their identifiers have in BiGG, VMH, KEGG or MetaCyc, so a group may be only a fragment of its pathway.

- 5-amino-1-(5-phospho-D-ribosyl)imidazole + H2O -> 4-Amino-5-hydroxymethyl-2-methylpyrimidine + Glycolaldehyde + 0.5 O2 + Phosphate in the cytosol. 4 amino 5 hydroxymethyl 2 methylpyrimidine synthetase, encoded by WP_002016178.1.
- Dethiobiotin + 2 Sulfur -> Biotin + H+ + Hydrogen sulfide in the cytosol. Biotin synthase (EC 2.8.1.6), encoded by WP_002014986.1.
- 2 S-Adenosyl-L-methionine + Uroporphyrinogen III -> 2 S-Adenosyl-L-homocysteine + 2 H+ + Dihydrosirohydrochlorin in the cytosol. Uroporphyrinogen methyltransferase (EC 2.1.1.107), encoded by WP_002126317.1.
- NAD+ + Dihydrosirohydrochlorin -> H+ + NADH + Sirohydrochlorin in the cytosol. Sirohydrochlorin dehydrogenase  NAD (EC 1.3.1.76), encoded by WP_002186321.1.
- Fe2+ + Sirohydrochlorin -> 2 H+ + Siroheme in the cytosol. Sirohydrochlorin ferrochetalase (EC 4.99.1.4), encoded by WP_002030685.1.

Genes: WP_002016178.1, WP_002014986.1, WP_002186321.1, WP_002030685.1, WP_002126317.1